C2R09 (sirno/niche_expansion_data): genome-scale metabolic model of an organism or community that the file does not name
File C2R09.xml in the GitHub repository sirno/niche_expansion_data.
Description: This model was built with CarveMe version 1.2.2

The model has 2094 reactions, 1431 metabolites and 972 genes. Metabolites by compartment: cytosol 959, periplasm 255, extracellular space 217.
The model file names no subsystems; reactions are grouped by the subsystem or pathway that their identifiers have in BiGG, VMH, KEGG or MetaCyc, so a group may be only a fragment of its pathway.

Subsystems (reactions, genes):
- Exchange and demand reactions: 214, 0
- Transport, Inner Membrane: 188, 158
- Glycerophospholipid metabolism: 151, 14
- Cofactor and Prosthetic Group Biosynthesis: 151, 113
- Alternate Carbon Metabolism: 115, 90
- Cell Envelope Biosynthesis: 115, 43
- Nucleotide Salvage Pathway: 112, 53
- Transport: 107, 116
- Transport, Outer Membrane Porin: 98, 4
- Membrane Lipid Metabolism: 58, 34
- Inorganic Ion Transport and Metabolism: 53, 51
- Oxidative Phosphorylation: 40, 43
- Arginine and proline metabolism: 36, 31
- Transport, Outer Membrane: 34, 10
- Transport, extracellular: 29, 25
- Murein Recycling: 26, 23
- Lipopolysaccharide Biosynthesis / Recycling: 26, 15
- Glycolysis / Gluconeogenesis: 21, 26
- Valine, leucine, and isoleucine metabolism: 20, 17
- Purine and Pyrimidine Biosynthesis: 20, 19
- Tyrosine, Tryptophan, and Phenylalanine Metabolism: 20, 24
- Methionine Metabolism: 17, 15
- Reactions with no subsystem: 17, 13
- PHAs Metabolism: 16, 1
- Fatty Acid Metabolism: 16, 3
- Fatty acid synthesis: 15, 10
- Threonine and Lysine Metabolism: 13, 18
- Folate Metabolism: 13, 17
- Aromatic Compounds Degradation, Toluene Pathway: 12, 2
- Citric Acid Cycle: 12, 12
- Carbohydrates and related molecules: 12, 9
- Histidine metabolism: 12, 14
- Pentose phosphate pathway: 12, 9
- Murein Biosynthesis: 12, 8
- Cysteine Metabolism: 11, 17
- Nitrogen metabolism: 10, 8
- Amino acids and related molecules: 10, 5
- Glycine and Serine Metabolism: 10, 11
- Membrane Metabolism: 9, 2
- 4 hydroxyphenylacetate catabolism: 8, 4
- Aromatic Compounds Degradation, B Ketoadipate pathway: 7, 2
- Pyruvate metabolism: 7, 8
- Valine, leucine and isoleucine degradation: 7, 3
- Phosphate and sulfur: 7, 1
- Nucleotides and nucleic acids: 6, 6
- Amino Acid Metabolism: 6, 6
- Lysine metabolism: 6, 5
- Central Metabolism: 6, 8
- Glutamate metabolism: 6, 7
- Lipids: 5, 7
- Methylglyoxal Metabolism: 5, 10
- Polyprenyl Metabolism: 5, 2
- Anaplerotic Reactions: 5, 7
- NAD Metabolism: 5, 3
- Alanine and Aspartate Metabolism: 4, 7
- Sulfur metabolism: 4, 4
- Aromatic Compound degradation: 4, 0
- Glycolysis: 3, 1
- Aromatic Acid Breakdown: 3, 4
- Fatty Acid Degradation: 3, 4
- Vitamins and Cofactor Biosynthesis: 3, 3
- Propanoate metabolism: 3, 5
- Nucleotide Metabolism: 3, 3
- TCA cycle: 3, 5
- ATP-driven transport: 3, 9
- Energy Metabolism: 3, 1
- Membrane bioenergetics: 3, 2
- Fatty acid activation: 3, 4
- Fructose and mannose metabolism: 3, 3
- Galactose metabolism: 3, 2
- Glyoxylate Metabolism: 3, 4
- Glyoxylate and dicarboxylate metabolism: 3, 6
- Glycine, serine, alanine, and threonine metabolism: 3, 3
- Pyrimidine metabolism: 3, 2
- Pentose and glucuronate interconversions: 3, 2
- Nucleotides: 2, 3
- Glycerolipid metabolism: 2, 4
- Tryptophan metabolism: 2, 5
- Purine metabolism: 2, 2
- Glycine, serine and threonine metabolism: 2, 3
- Alternate Carbon and Nitrogen source, Amines and Polyamines Metabolism: 2, 2
- Butanoate metabolism: 2, 2
- Glycerolipid Synthesis: 2, 1
- Other Amino Acid Metabolism: 2, 1
- Folate biosynthesis: 2, 2
- Pyrimidine catabolism: 2, 1
- Riboflavin metabolism: 2, 4
- Photosynthesis: 2, 1
- Starch and sucrose metabolism: 2, 2
- Sugar Metabolism: 2, 2
- Oxidoreduction of electron transfer metabolites: 2, 3
- Biomass and maintenance functions: 2, 2
- Gluconeogenesis: 2, 1
- Respiration: 2, 2
- Benzoate degradation: 1, 2
- Urea cycle and metabolism of amino groups: 1, 1
- Alternate Carbon, Butanediol Metabolism: 1, 1
- Coenzymes and prosthetic groups: 1, 1
- Purine metabolism (De novo): 1, 2
- IMP Biosynthesis: 1, 2
- Stickland Reaction: 1, 1
- Redox Metabolism: 1, 2
- Cellulose Metabolism: 1, 1
- Phenylacetyl-CoA pathway: 1, 2
- Methane metabolism: 1, 5
- Iron uptake and metabolism: 1, 1
- Putative Transporters: 1, 0
- One carbon pool by folate: 1, 2
- Calvin cycle/Pentose phosphate pathway: 1, 1
- Tyrosine metabolism: 1, 1
- Terpenoid backbone biosynthesis: 1, 2
- Fatty acid elongation: 1, 6
- Channel-type facilitator: 1, 6
- Inositol phosphate metabolism: 1, 1
- 1 2 Propanediol Catabolism: 1, 1
- Inositol Metabolism: 1, 1
- Other: 1, 0
- ORN transport: 1, 4
- Phenylalanine metabolism: 1, 1
- Vitamin B6 metabolism: 1, 1
- Pyridoxine Metabolism: 1, 1
- Alternate Carbon source: 1, 0
- PEP-dependent transporter: 1, 1
- Secondary transporters: 1, 0
- Glycogen and sucrose metabolism: 1, 1
- Alanine, aspartate and glutamate metabolism: 1, 1
- SUCC transport: 1, 1
- Cofactor and Prosthetic Group Metabolism: 1, 2
- UREA CYCLE: 1, 7
- Transport, ABC system: 1, 5

Biomass reaction Biomass reaction: 0.000215957 10-Formyltetrahydrofolate + 0.497466 L-Alanine + 0.000215957 S-Adenosyl-L-methionine + 0.286451 L-Arginine + 0.233442 L-Asparagine + 0.233442 L-Aspartate + 52.4155 ATP + 0.00504062 Calcium + 0.00504062 Chloride + 0.000557809 Coenzyme A + 9.68419e-05 Co2+ + 0.129292 CTP + 0.000686609 Cu2+ + 0.0886878 L-Cysteine + 0.0253397 DATP + 0.0261638 DCTP + 0.0261638 DGTP + 0.0253397 DTTP + 0.000215957 Flavin adenine dinucleotide oxidized + 0.00650293 Fe2+ + 0.00756142 Fe3+ + 0.254849 L-Glutamine + 0.254849 L-Glutamate + 0.59329 Glycine + 0.208303 GTP + 47.0666 H2O + 0.0917461 L-Histidine + 0.281354 L-Isoleucine + 0.189029 Potassium + 0.436303 L-Leucine + 0.332324 L-Lysine + 0.148832 L-Methionine + 0.00840103 Magnesium + 0.000215957 5,10-Methylenetetrahydrofolate + 0.000669178 Mn2+ + 9.68419e-05 Menaquinol 8 + 0.00177318 Nicotinamide adenine dinucleotide + 0.000432883 Nicotinamide adenine dinucleotide phosphate + 0.179414 L-Phenylalanine + 0.214074 L-Proline + 0.000215957 Pyridoxal 5'-phosphate + 0.000215957 Riboflavin + 0.208977 L-Serine + 0.004201 Sulfate + 0.000215957 5,6,7,8-Tetrahydrofolate + 0.000215957 Thiamine diphosphate + 0.245675 L-Threonine + 0.0550478 L-Tryptophan + 0.133541 L-Tyrosine + 0.0968419 Undecaprenyl-diphospho-N-acetylmuramoyl-(N-acetylglucosamine)-L-ala-D-glu-meso-2,6-diaminopimeloyl-D-ala-D-ala + 0.139553 UTP + 0.409798 L-Valine + 0.000330231 Zinc => 52.2462 ADP + 52.2462 H+ + 52.242 Phosphate + 0.749462 Diphosphate